One subsystem of Path2Models BMID000000141161, a genome-scale metabolic model of Ehrlichia chaffeensis (strain Arkansas): 1 reaction and 1 gene.
The model assigns no subsystems; reactions are grouped by the KEGG pathway of their KEGG reaction, so a group may be only a fragment of its pathway. Arrows are two-way because the pipeline did not curate directions.

reaction | equation | compartment | EC | gene rule | PMID
R05586 | CoA + 3-oxopimeloyl-CoA(5-) <-> acetyl-CoA(4-) + glutaryl-CoA(5-) | intracellular | 2.3.1.- | ECH_0906 | -

Subsystem: Benzoate degradation